Cardiolipin Biosynthesis CL(18:2(9Z,12Z)/18:0/22:6(4Z,7Z,10Z,13Z,16Z,19Z)/22:6(4Z,7Z,10Z,13Z,16Z,19Z)) (SMP0094805, PW095826)

Organism: Rattus norvegicus
Category: Metabolic

Summary:
Cardiolipin (CL) is an important component of the inner mitochondrial membrane where it constitutes about 20% of the total lipid composition. It is essential for the optimal function of numerous enzymes that are involved in mitochondrial energy metabolism (Wikipedia). Cardiolipin biosynthesis occurs mainly in the mitochondria, but there also exists an alternative synthesis route for CDP-diacylglycerol that takes place in the endoplasmic reticulum. This second route may supplement this pathway. All membrane-localized enzymes are coloured dark green in the image. First, dihydroxyacetone phosphate (or glycerone phosphate) from glycolysis is used by the cytosolic enzyme glycerol-3-phosphate dehydrogenase [NAD(+)] to synthesize sn-glycerol 3-phosphate. Second, the mitochondrial outer membrane enzyme glycerol-3-phosphate acyltransferase esterifies an acyl-group to the sn-1 position of sn-glycerol 3-phosphate to form 1-acyl-sn-glycerol 3-phosphate (lysophosphatidic acid or LPA). Third, the enzyme 1-acyl-sn-glycerol-3-phosphate acyltransferase converts LPA into phosphatidic acid (PA or 1,2-diacyl-sn-glycerol 3-phosphate) by esterifying an acyl-group to the sn-2 position of the glycerol backbone. PA is then transferred to the inner mitochondrial membrane to continue cardiolipin synthesis. Fourth, magnesium-dependent phosphatidate cytidylyltransferase catalyzes the conversion of PA into CDP-diacylglycerol. Fifth, CDP-diacylglycerol--glycerol-3-phosphate 3-phosphatidyltransferase synthesizes phosphatidylglycerophosphate (PGP). Sixth, phosphatidylglycerophosphatase and protein-tyrosine phosphatase dephosphorylates PGP to form phosphatidylglycerol (PG). Last, cardiolipin synthase catalyzes the synthesis of cardiolipin by transferring a phosphatidyl group from a second CDP-diacylglycerol to PG. It requires a divalent metal cation cofactor.

Proteins:
Phosphatidate cytidylyltransferase (Cds2, G3V8W2); Phosphatidylglycerophosphatase and protein-tyrosine phosphatase 1 (Ptpmt1, G3V7B6); CDP-diacylglycerol--glycerol-3-phosphate 3-phosphatidyltransferase (Pgs1, D4A5W8); Cardiolipin synthase (CMP-forming) (Crls1, Q5U2V5); Glycerol-3-phosphate dehydrogenase [NAD(+)] (Gpd1l, D3ZAP9); Glycerol-3-phosphate acyltransferase 2, mitochondrial (Gpat2, D3ZI76); 1-acylglycerol-3-phosphate O-acyltransferase 1

Metabolites:
CDP-DG(18:2(9Z,12Z)/18:0); CDP-DG(22:6(4Z,7Z,10Z,13Z,16Z,19Z)/22:6(4Z,7Z,10Z,13Z,16Z,19Z)); CL(18:2(9Z,12Z)/18:0/22:6(4Z,7Z,10Z,13Z,16Z,19Z)/22:6(4Z,7Z,10Z,13Z,16Z,19Z)); Coenzyme A; Cytidine monophosphate; Cytidine triphosphate; Dihydroxyacetone phosphate; Glycerol 3-phosphate; Hydrogen Ion; LPA(18:2(9Z,12Z)/0:0); Linoleoyl-CoA; NAD; NADH; PA(18:2(9Z,12Z)/18:0); PG(18:2(9Z,12Z)/18:0); PGP(18:2(9Z,12Z)/18:0); Phosphate; Pyrophosphate; Stearoyl-CoA; Water

Reactions and transport:
1. NADH + Dihydroxyacetone phosphate + Hydrogen Ion => NAD + Glycerol 3-phosphate; enzyme: Glycerol-3-phosphate dehydrogenase [NAD(+)], cytoplasmic (Gpd1l)
2. Linoleoyl-CoA + Glycerol 3-phosphate => Coenzyme A + LPA(18:2(9Z,12Z)/0:0); enzyme: Glycerol-3-phosphate acyltransferase 2, mitochondrial (Gpat2)
3. Stearoyl-CoA + LPA(18:2(9Z,12Z)/0:0) => Coenzyme A + PA(18:2(9Z,12Z)/18:0); enzyme: 1-acylglycerol-3-phosphate O-acyltransferase 1
4. Transport: PA(18:2(9Z,12Z)/18:0) [Mitochondrial Outer Membrane] => PA(18:2(9Z,12Z)/18:0) [Mitochondrial Inner Membrane]
5. Cytidine triphosphate + PA(18:2(9Z,12Z)/18:0) => CDP-DG(18:2(9Z,12Z)/18:0) + Pyrophosphate; enzyme: Phosphatidate cytidylyltransferase (Cds2); EC 2.7.7.41
6. CDP-DG(18:2(9Z,12Z)/18:0) + Glycerol 3-phosphate => Cytidine monophosphate + PGP(18:2(9Z,12Z)/18:0); enzyme: CDP-diacylglycerol--glycerol-3-phosphate 3-phosphatidyltransferase (Pgs1); EC 2.7.8.5
7. Water + PGP(18:2(9Z,12Z)/18:0) => PG(18:2(9Z,12Z)/18:0) + Phosphate; enzyme: Phosphatidylglycerophosphatase and protein-tyrosine phosphatase 1 (Ptpmt1)
8. PG(18:2(9Z,12Z)/18:0) + CDP-DG(22:6(4Z,7Z,10Z,13Z,16Z,19Z)/22:6(4Z,7Z,10Z,13Z,16Z,19Z)) => Cytidine monophosphate + CL(18:2(9Z,12Z)/18:0/22:6(4Z,7Z,10Z,13Z,16Z,19Z)/22:6(4Z,7Z,10Z,13Z,16Z,19Z)); enzyme: Cardiolipin synthase (CMP-forming) (Crls1)

Linked pathways:
Glycolysis via Dihydroxyacetone phosphate